model_modified (SysBioChalmers/EnzymeConstrained_humanModels): Fatty acid oxidation (part 1 of 3)
Organism: Homo sapiens
387 reactions and 57 genes.

- ocosatetraenoylcarnitine [cytosol] <-> ocosatetraenoylcarnitine [mitochondria]. Transport into the Mitochondria (Carnitine), encoded by SLC25A20.
- H2O + NAD+ + 2(S)-pristanal -> 2 H+ + NADH + pristanic acid in the cytosol. Aldehyde Dehydrogenase (Pristanal, NAD), encoded by ALDH3A2. PMID 11591435, 8528251.
- ATP + CoA + pristanic acid -> AMP + PPi + Pristanoyl Coenzyme A in the cytosol. Fatty-Acid- Coenzyme A Ligase (EC 6.2.1.3), encoded by SLC27A2. PMID 11591435.
- eicosanoylcarnitine [cytosol] <-> eicosanoylcarnitine [mitochondria]. Transport into the Mitochondria (Carnitine), encoded by SLC25A20.
- L-palmitoylcarnitine [cytosol] <-> L-palmitoylcarnitine [mitochondria]. C160 Transport into the Mitochondria, encoded by SLC25A20. PMID 14598172.
- palmitoleoyl-carnitine [cytosol] <-> palmitoleoyl-carnitine [mitochondria]. C161 Transport into the Mitochondria (EC 2.3.1.21), encoded by SLC25A20.
- stearoylcarnitine [cytosol] <-> stearoylcarnitine [mitochondria]. C180 Transport into the Mitochondria, encoded by SLC25A20. PMID 14598172.
- L-carnitine + oleoyl-CoA <-> CoA + octadecenoylcarnitine(5) in the cytosol. Transport of Octadecenoyl Coenzyme A into Mitochondrial Matrix (EC 2.3.1.21), encoded by CPT1A or CPT1B. PMID 1988962.
- octadecenoylcarnitine(5) [cytosol] <-> octadecenoylcarnitine(5) [mitochondria]. C181 Transport into the Mitochondria (EC 2.3.1.21), encoded by SLC25A20. PMID 14598172.
- CoA + octadecenoylcarnitine(5) <-> L-carnitine + oleoyl-CoA in the mitochondria. Transport of Octadecenoyl Coenzyme A into Mitochondrial Matrix (EC 2.3.1.21), encoded by CPT2. PMID 1528846, 1988962.
- CoA + hexadecenoylcarnitine(9) <-> (2E)-hexadecenoyl-CoA + L-carnitine in the mitochondria. C161 Transport into the Mitochondria (EC 2.3.1.21), encoded by CPT2.
- (2E)-hexadecenoyl-CoA + 4 CoA + 3 FAD + 4 H2O + 4 NAD+ -> 4 acetyl-CoA + 3 FADH2 + 4 H+ + 4 NADH + octanoyl-CoA in the mitochondria. Beta Oxidation Fatty Acid (EC 4.2.1.74), encoded by ACADM or ACADS.
- CoA + 3-Oxo-Cis-8-Tetradecenoyl Coenzyme A <-> acetyl-CoA + Cis-6-Dodecenoyl Coenzyme A in the mitochondria. Acetyl Coenzyme A C-Acyltransferase (EC 2.3.1.16), encoded by HADHA or HADHB or ACAA2. PMID 10407780, 7775433.
- O2 + Cis-6-Dodecenoyl Coenzyme A -> H2O2 + trans,cis-lauro-2,6-dienoyl-CoA in the mitochondria. Acyl Coenzyme A Oxidase (EC 1.3.3.6), encoded by ACOX1. PMID 11356164, 7775433.
- 3 CoA + 3 FAD + 3 H2O + 3 NAD+ + octanoyl-CoA -> 4 acetyl-CoA + 3 FADH2 + 3 H+ + 3 NADH in the mitochondria. Beta Oxidation of Med/Long Chain Fatty Acid (EC 1.3.99.3), encoded by ACADM or ACADS. PMID 2565344, 3035565.
- NADP+ + octanoyl-CoA <-> (2E)-octenoyl-CoA + H+ + NADPH in the mitochondria. Trans-Oct-2-Enoyl Coenzyme A Reductase (EC 1.3.1.38), encoded by PECR or MECR. PMID 12654921.
- octanoyl-CoA + ubiquinone -> (2E)-octenoyl-CoA + ubiquinol in the mitochondria. Acyl-CoA Oxidase (EC 1.3.3.6), encoded by ACOX3 or ACOX1. PMID 17603022, 1774065, 3597357, 6240978, 7876265.
- CoA + FAD + H2O + NAD+ + octanoyl-CoA -> acetyl-CoA + FADH2 + H+ + hexanoyl-CoA + NADH in the mitochondria. Fatty Acid Beta Oxidation (C8->C6), Mitochondrial, encoded by ACADM and ECHS1 and HADH and ACAA2. PMID 20195903, 20490924.
- (2E)-hexenoyl-CoA + H+ + NADPH <-> hexanoyl-CoA + NADP+ in the mitochondria. Trans-Hex-2-Enoyl Coenzyme A Reductase (EC 1.3.1.38), encoded by PECR or MECR. PMID 12654921.
- hexanoyl-CoA + ubiquinone -> (2E)-hexenoyl-CoA + ubiquinol in the mitochondria. Acyl-CoA Oxidase (EC 1.3.3.6), encoded by ACOX3 or ACOX1. PMID 17603022, 1774065, 3597357, 6240978, 7876265.
- (2E)-hexenoyl-CoA + CoA + H2O + NAD+ -> acetyl-CoA + butyryl-CoA + H+ + NADH in the mitochondria. Fatty Acid Beta Oxidation (C6:1->C4:0), Mitochondrial, encoded by ECHS1 and HADH and ACAA2. PMID 20195903, 20490924.
- butyryl-CoA + CoA + FAD + H2O + NAD+ -> 2 acetyl-CoA + FADH2 + H+ + NADH in the mitochondria. Fatty Acid Beta Oxidation (C4->C2), Mitochondrial, encoded by ACADS and ECHS1 and HADH and ACAA2. PMID 20195903, 20490924.
- CoA + FAD + H2O + hexanoyl-CoA + NAD+ -> acetyl-CoA + butyryl-CoA + FADH2 + H+ + NADH in the mitochondria. Fatty Acid Beta Oxidation (C6->C4), Mitochondrial, encoded by ACADM and ECHS1 and HADH and ACAA2. PMID 20195903, 20490924.
- NADP+ + palmitoyl-CoA <-> (2E)-hexadecenoyl-CoA + H+ + NADPH in the mitochondria. Trans-Hexadec-2-Enoyl Coenzyme A Reductase (EC 1.3.1.38), encoded by PECR or MECR. PMID 12654921.
- (9E)-octadecenoylcarnitine + CoA <-> (2E)-octadecenoyl-CoA + L-carnitine in the mitochondria. Carnitine Transferase (EC 2.6.1.1), encoded by CPT2.
- (2E)-octadecenoyl-CoA + 5 CoA + 4 FAD + 5 H2O + 5 NAD+ -> 5 acetyl-CoA + 4 FADH2 + 5 H+ + 5 NADH + octanoyl-CoA in the mitochondria. Beta Oxidation Fatty Acid (EC 4.2.1.74), encoded by ACADM or ACADS.
- CoA + Alpha-Linolenyl Carnitine <-> L-carnitine + linolenoyl-CoA in the mitochondria. Carnitine Transferase, encoded by CPT2.
- CoA + R Total 2 Carnitine <-> L-carnitine + R Total 2 Coenzyme A in the mitochondria. R Group Transport into the Mitochondria (EC 1.7.14.1), encoded by CPT2. PMID 11274214, 1528846, 1988962.
- CoA + R Total 3 Carnitine <-> L-carnitine + R Total 3 Coenzyme A in the mitochondria. R Group Transport into the Mitochondria (EC 5.1.3.1), encoded by CPT2. PMID 11274214, 1528846, 1988962.
- CoA + R Total Carnitine <-> L-carnitine + R Total Coenzyme A in the mitochondria. R Group Transport into the Mitochondria, encoded by CPT2. PMID 11274214, 1528846, 1988962.
- CoA + (9Z,12Z,15Z,18Z,21Z)-tetracosapentaenoylcarnitine <-> L-carnitine + (9Z,12Z,15Z,18Z,21Z)-tetracosapentaenoyl-CoA in the mitochondria. Carnitine Transferase, encoded by CPT2.
- CoA + (6Z,9Z,12Z,15Z,18Z)-tetracosapentaenoylcarnitine <-> L-carnitine + (6Z,9Z,12Z,15Z,18Z)-tetracosapentaenoyl-CoA in the mitochondria. Carnitine Transferase, encoded by CPT2.
- CoA + (9Z,12Z,15Z,18Z)-tetracosatetraenoylcarnitine <-> L-carnitine + (9Z,12Z,15Z,18Z)-tetracosatetraenoyl-CoA in the mitochondria. Carnitine Transferase (EC 3.6.1.15), encoded by CPT2.
- CoA + tetradecenoylcarnitine(5) <-> L-carnitine + myristoyl-CoA in the mitochondria. Carnitine Transferase, encoded by CPT2.
- CoA + 11-Octadecenoyl Carnitine <-> L-carnitine + 11-Octadecenoyl Coenzyme A in the mitochondria. Transport of 11-Octadecenoyl Carnitine into the Mitochondrial Matrix, encoded by CPT2.
- 5 CoA + 4 FAD + 5 H2O + 5 NAD+ + 11-Octadecenoyl Coenzyme A -> 5 acetyl-CoA + 4 FADH2 + 5 H+ + 5 NADH + octanoyl-CoA in the mitochondria. Beta Oxidation Fatty Acid (EC 4.2.1.74), encoded by ACADM or ACADS.
- CoA + FAD + H2O + NAD+ + 11-Octadecenoyl Coenzyme A -> acetyl-CoA + FADH2 + H+ + NADH + palmitoleoyl-CoA in the mitochondria. Fatty Acid Beta Oxidation (C18:1->C16:1), Mitochondrial, encoded by ACADVL and HADHA and HADHB. PMID 20195903, 20490924.
- 4 CoA + 3 FAD + 4 H2O + 4 NAD+ + palmitoleoyl-CoA -> 4 acetyl-CoA + 3 FADH2 + 4 H+ + 4 NADH + octanoyl-CoA in the mitochondria. Beta Oxidation Fatty Acid (EC 4.2.1.74), encoded by ACADM or ACADS.
- CoA + FAD + H2O + NAD+ + palmitoleoyl-CoA -> acetyl-CoA + FADH2 + H+ + NADH + 7-Tetradecenoyl Coenzyme A in the mitochondria. Fatty Acid Beta Oxidation (C16:1->C14:1), Mitochondrial, encoded by ACADVL and HADHA and HADHB. PMID 20195903, 20490924.
- CoA + FAD + H2O + NAD+ + 7-Tetradecenoyl Coenzyme A -> acetyl-CoA + FADH2 + H+ + NADH + 5-Dodecenoyl Coenzyme A in the mitochondria. Fatty Acid Beta Oxidation (C14:1->C12:1), Mitochondrial, encoded by ACADVL and HADHA and HADHB. PMID 20195903, 20490924.
- CoA + FAD + H2O + NAD+ + 5-Dodecenoyl Coenzyme A -> acetyl-CoA + FADH2 + H+ + NADH + trans-3-decenoyl-CoA in the mitochondria. Fatty Acid Beta Oxidation (C12:1->C10:1), Mitochondrial, encoded by ACADM and ECHS1 and HADH and ACAA2. PMID 20195903, 20490924.
- FAD + H2O + 7-Tetradecenoyl Coenzyme A -> FADH2 + 3-Hydroxy Tetradecenoyl-7 Coenzyme A in the mitochondria. Fatty Acid Beta Oxidation (C14:1->C14:1Oh), Mitochondrial, encoded by ACADVL and HADHA. PMID 21281499.
- 3-Hydroxy Tetradecenoyl-7 Coenzyme A [mitochondria] <-> 3-Hydroxy Tetradecenoyl-7 Coenzyme A [cytosol]. Transport of 3-Hydroxytetradecenoyl Coenzyme A from Mitochondria into Cytosol, encoded by DBI. PMID 20511713, 11859412, 16908521, 8001684.
- L-carnitine + 3-Hydroxy Tetradecenoyl-7 Coenzyme A <-> CoA + 3-Hydroxy Tetradecenoyl-7-Carnitine in the cytosol. Production of 3-Hydroxytetradecenoyl Carnitine, encoded by CPT1A or CPT1B. PMID 21281499.
- FAD + H2O + palmitoleoyl-CoA -> FADH2 + 3-Hydroxyhexadecenoyl Coenzyme A in the mitochondria. Production of 3-Hydroxyhexadecenoylcoa, encoded by ACADVL and HADHA. PMID 9510849.
- 3-Hydroxyhexadecenoyl Coenzyme A [mitochondria] <-> 3-Hydroxyhexadecenoyl Coenzyme A [cytosol]. Transport of 3-Hydroxyhexadecenoylcoa from Mitochondria into the Cytosol, encoded by DBI. PMID 20511713, 11859412, 16908521, 8001684.
- L-carnitine + 3-Hydroxyhexadecenoyl Coenzyme A <-> CoA + 3-Hydroxyhexadecenoylcarnitine in the cytosol. Production of 3-Hydroxyhexadecenoylcarnitine, encoded by CPT1A or CPT1B.
- 6 CoA + 6 FAD + 6 H2O + myristoyl-CoA + 6 NAD+ -> 7 acetyl-CoA + 6 FADH2 + 6 H+ + 6 NADH in the mitochondria. Beta Oxidation of Long Chain Fatty Acid (EC 1.3.99.3), encoded by ACADM or ACADS. PMID 2565344.
- myristoyl-CoA + NADP+ <-> (2E)-tetradecenoyl-CoA + H+ + NADPH in the mitochondria. Trans-Tetradec-2-Enoyl Coenzyme A Reductase (EC 1.3.1.38), encoded by PECR or MECR. PMID 12654921.
- myristoyl-CoA + ubiquinone -> (2E)-tetradecenoyl-CoA + ubiquinol in the mitochondria. Acyl-CoA Oxidase (EC 1.3.3.6), encoded by ACOX3 or ACOX1. PMID 17603022, 1774065, 3597357, 6240978, 7876265.
- CoA + FAD + H2O + myristoyl-CoA + NAD+ -> acetyl-CoA + FADH2 + H+ + lauroyl-CoA + NADH in the mitochondria. Fatty Acid Beta Oxidation (C14->C12), Mitochondrial, encoded by ACADVL and HADHA and HADHB. PMID 20195903, 20490924.
- lauroyl-CoA + NADP+ <-> (2E)-dodecenoyl-CoA + H+ + NADPH in the mitochondria. Trans-Dodec-2-Enoyl Coenzyme A Reductase (EC 1.3.1.38), encoded by PECR or MECR. PMID 12654921.
- lauroyl-CoA + ubiquinone -> (2E)-dodecenoyl-CoA + ubiquinol in the mitochondria. Acyl-CoA Oxidase (EC 1.3.3.6), encoded by ACOX3 or ACOX1. PMID 17603022, 1774065, 3597357, 6240978, 7876265.
- CoA + FAD + H2O + lauroyl-CoA + NAD+ -> acetyl-CoA + decanoyl-CoA + FADH2 + H+ + NADH in the mitochondria. Fatty Acid Beta Oxidation (C12->C10), Mitochondrial, encoded by ACADM and ECHS1 and HADH and ACAA2. PMID 20195903, 20490924.
- decanoyl-CoA + NADP+ <-> (2E)-decenoyl-CoA + H+ + NADPH in the mitochondria. Trans-Dec-2-Enoyl Coenzyme A Reductase (EC 1.3.1.38), encoded by PECR or MECR. PMID 12654921.
- (2E)-decenoyl-CoA + CoA + H2O + NAD+ -> acetyl-CoA + H+ + NADH + octanoyl-CoA in the mitochondria. Fatty Acid Beta Oxidation (C10:1->C8), Mitochondrial, encoded by ECHS1 and HADH and ACAA2. PMID 20195903, 20490924.
- decanoyl-CoA + ubiquinone -> (2E)-decenoyl-CoA + ubiquinol in the mitochondria. Acyl-CoA Oxidase (EC 1.3.3.6), encoded by ACOX3 or ACOX1. PMID 17603022, 1774065, 3597357, 6240978, 7876265.
- decanoyl-CoA + FAD + H2O -> (S)-hydroxydecanoyl-CoA + FADH2 in the mitochondria. Fatty Acid Beta Oxidation (C10->Ohc10), Mitochondrial, encoded by ACADM and ECHS1. PMID 1730577, 1912723, 7318031.
- (S)-hydroxydecanoyl-CoA [mitochondria] <-> (S)-hydroxydecanoyl-CoA [cytosol]. Transport of (S)-3-Hydroxydecanoyl Coenzyme A from Mitochondria into the Cytosol, encoded by DBI. PMID 20511713, 11859412, 16908521, 8001684.
- L-carnitine + (S)-hydroxydecanoyl-CoA <-> CoA + 3-Hydroxydecanoylcarnitine in the cytosol. Production of 3-Ohdecanoylcarnitinec, encoded by CPT1A or CPT1B.
- CoA + decanoyl-CoA + FAD + H2O + NAD+ -> acetyl-CoA + FADH2 + H+ + NADH + octanoyl-CoA in the mitochondria. Fatty Acid Beta Oxidation (C10->C8), Mitochondrial, encoded by ACADM and ECHS1 and HADH and ACAA2. PMID 20195903, 20490924.
- FAD + H2O + lauroyl-CoA -> (S)-3-hydroxydodecanoyl-CoA + FADH2 in the mitochondria. Fatty Acid Beta Oxidation (C12->Ohc12), Mitochondrial, encoded by ACADM and ECHS1. PMID 1730577.
- (S)-3-hydroxydodecanoyl-CoA [mitochondria] <-> (S)-3-hydroxydodecanoyl-CoA [cytosol]. Transport of (S)-3-Hydroxydodecanoyl Coenzyme A from Mitochondria into the Cytosol, encoded by DBI. PMID 20511713, 11859412, 16908521, 8001684.
- L-carnitine + (S)-3-hydroxydodecanoyl-CoA <-> CoA + 3-Hydroxydodecanoylcarnitine in the cytosol. Production of 3-Ohdodecanoylcarnitinec, encoded by CPT1A or CPT1B.
- FAD + H2O + myristoyl-CoA -> (S)-3-hydroxytetradecanoyl-CoA + FADH2 in the mitochondria. Fatty Acid Beta Oxidation (C14->C14Oh), Mitochondrial, encoded by ACADVL and HADHA. PMID 11427448.
- (S)-3-hydroxytetradecanoyl-CoA [mitochondria] <-> (S)-3-hydroxytetradecanoyl-CoA [cytosol]. Transport of (S)-3-Hydroxytetradecanoyl Coenzyme A from Mitochondria into the Cytosol, encoded by DBI. PMID 20511713, 11859412, 16908521, 8001684.
- L-carnitine + (S)-3-hydroxytetradecanoyl-CoA <-> CoA + 3-Hydroxy-Tetradecanoyl Carnitine in the cytosol. Production of 3-Hydroxytetradecanoylcarnitine, encoded by CPT1A or CPT1B.
- 5 CoA + 2 FAD + 5 H2O + linolenoyl-CoA + 5 NAD+ -> 5 acetyl-CoA + 2 FADH2 + 5 H+ + 5 NADH + octanoyl-CoA in the mitochondria. Beta Oxidation of Fatty Acid (EC 4.2.1.74), encoded by ACADM or ACADS.
- CoA + FAD + H2O + linolenoyl-CoA + NAD+ -> acetyl-CoA + FADH2 + H+ + NADH + 7,10,13-Hexadecatrienoyl Coenzyme A in the mitochondria. Fatty Acid Beta Oxidation (C18:3->C16:3), Mitochondrial, encoded by ACADVL and HADHA and HADHB. PMID 20195903, 20490924.
- CoA + FAD + H2O + NAD+ + 7,10,13-Hexadecatrienoyl Coenzyme A -> acetyl-CoA + FADH2 + H+ + NADH + 5,8,11-Tetradecatrienoyl Coenzyme A in the mitochondria. Fatty Acid Beta Oxidation (C16:3->C14:3), Mitochondrial, encoded by ACADVL and HADHA and HADHB. PMID 20195903, 20490924.
- CoA + FAD + H2O + NAD+ + 5,8,11-Tetradecatrienoyl Coenzyme A -> acetyl-CoA + FADH2 + H+ + NADH + 3,6,9-Dodecatrienoyl Coenzyme A in the mitochondria. Fatty Acid Beta Oxidation (C14:3->C12:3), Mitochondrial, encoded by ACADVL and HADHA and HADHB. PMID 20195903, 20490924.
- 3,6,9-Dodecatrienoyl Coenzyme A -> 2,6,9-Dodecatrienoyl Coenzyme A in the mitochondria. Isomerization (C12:3), Mitochondrial, encoded by ECI1.
- CoA + H2O + NAD+ + 2,6,9-Dodecatrienoyl Coenzyme A -> acetyl-CoA + H+ + NADH + 4,7-Decadienoyl Coenzyme A in the mitochondria. Fatty Acid Beta Oxidation (C12:3->C10:2), Mitochondrial, encoded by ECHS1 and HADH and ACAA2. PMID 20195903, 20490924.
- FAD + 4,7-Decadienoyl Coenzyme A -> FADH2 + 2,4,7-Decatrienoyl Coenzyme A in the mitochondria. Fatty Acid Beta Oxidation (C10:2->C10:3), Mitochondrial, encoded by ACADM. PMID 15337167.
- H+ + NADPH + 2,4,7-Decatrienoyl Coenzyme A -> NADP+ + 3,7-Decadienoyl Coenzyme A in the mitochondria. Fatty Acid Beta Oxidation (C10:3->C10:2), Mitochondrial, encoded by DECR1. PMID 7818482.
- 3,7-Decadienoyl Coenzyme A -> 2,7-Decadienoyl Coenzyme A in the mitochondria. Isomerization (C10:2), Mitochondrial, encoded by ECI1.
- CoA + H2O + NAD+ + 2,7-Decadienoyl Coenzyme A -> acetyl-CoA + H+ + NADH + 5-Octenoyl Coenzyme A in the mitochondria. Fatty Acid Beta Oxidation (C10:2->C8:1), Mitochondrial, encoded by ECHS1 and HADH and ACAA2. PMID 20195903, 20490924.
- CoA + FAD + H2O + NAD+ + 5-Octenoyl Coenzyme A -> acetyl-CoA + FADH2 + H+ + NADH + 3-Hexenoyl Coenzyme A in the mitochondria. Fatty Acid Beta Oxidation (C8:1->C6:1), Mitochondrial, encoded by ACADM and ECHS1 and HADH and ACAA2. PMID 20195903, 20490924.
- 3-Hexenoyl Coenzyme A -> (2E)-hexenoyl-CoA in the mitochondria. Isomerization (C6:1), Mitochondrial, encoded by ECI1.
- H2O + 7,10,13-Hexadecatrienoyl Coenzyme A -> CoA + H+ + (Z,Z,Z)-7,10,13-Hexadecatrienoic Acid in the mitochondria. Hydrolysis of 7, 10, 13-Hexadecatrienoylcoa to 7, 10, 13-Hexadecatrienoic Acid (EC 3.1.2.2), encoded by ACOT7 or ACOT8 or ACOT13 or ACOT2. PMID 11755680.
- 5 CoA + 4 FAD + 5 H2O + 5 NAD+ + oleoyl-CoA -> 5 acetyl-CoA + 4 FADH2 + 5 H+ + 5 NADH + octanoyl-CoA in the mitochondria. Beta Oxidation Fatty Acid (EC 4.2.1.74), encoded by ACADM or ACADS.
- arachidonyl-carnitine [cytosol] <-> arachidonyl-carnitine [mitochondria]. Arachidonic Acid Transport into the Mitochondria, encoded by SLC25A20. PMID 14598172.
- (7Z,10Z,13Z,16Z,19Z)-docosapentaenoylcarnitine [cytosol] <-> (7Z,10Z,13Z,16Z,19Z)-docosapentaenoylcarnitine [mitochondria]. Transport into the Mitochondria (Carnitine), encoded by SLC25A20.
- (4Z,7Z,10Z,13Z,16Z)-docosapentaenoylcarnitine [cytosol] <-> (4Z,7Z,10Z,13Z,16Z)-docosapentaenoylcarnitine [mitochondria]. Transport into the Mitochondria (Carnitine) (EC 3.5.4.12), encoded by SLC25A20.
- eicosatrienoylcarnitine [cytosol] <-> eicosatrienoylcarnitine [mitochondria]. Transport into the Mitochondria (Carnitine), encoded by SLC25A20.
- (8Z,11Z,14Z,17Z)-eicosatetraenoylcarnitine [cytosol] <-> (8Z,11Z,14Z,17Z)-eicosatetraenoylcarnitine [mitochondria]. Transport of 8Z,11Z,14Z,17Z-Eicosatetraenoylcarnitine, Mitochondrial, encoded by SLC25A20.
- ATP + CoA + elaidate <-> (2E)-octadecenoyl-CoA + AMP + PPi in the cytosol. Fatty-Acid- Coenzyme A Ligase (EC 6.2.1.3), encoded by ACSL1. PMID 15292367.
- (2E)-octadecenoyl-CoA + L-carnitine <-> (9E)-octadecenoylcarnitine + CoA in the cytosol. Carnitine O-Palmitoyltransferase (EC 2.3.1.21), encoded by CPT1A or CPT1B.
- (9E)-octadecenoylcarnitine [cytosol] <-> (9E)-octadecenoylcarnitine [mitochondria]. Transport of (9E)-Octadecenoylcarnitine, Mitochondrial (EC 2.3.1.21), encoded by SLC25A20.
- ATP + CoA + Phytanate <-> AMP + phytanoyl-CoA + PPi in the cytosol. Fatty-Acid- Coenzyme A Ligase (EC 6.2.1.3), encoded by SLC27A2.
- 7 CoA + 7 FAD + 7 H2O + heptadecanoyl-CoA + 7 NAD+ -> 7 acetyl-CoA + 7 FADH2 + 7 H+ + 7 NADH + propanoyl-CoA in the mitochondria. Beta Oxidation of Long Chain Fatty Acid (Odd Chain) (EC 1.3.99.3), encoded by ACADM. PMID 2565344.
- 5 CoA + 3 FAD + 5 H2O + linoleoyl-CoA + 5 NAD+ -> 5 acetyl-CoA + 3 FADH2 + 5 H+ + 5 NADH + octanoyl-CoA in the mitochondria. Beta Oxidation of Fatty Acid (EC 4.2.1.74), encoded by ACADM or ACADS.
- (6Z,9Z)-octadecadienoyl-CoA + 5 CoA + 3 FAD + 5 H2O + 5 NAD+ -> 5 acetyl-CoA + 3 FADH2 + 5 H+ + 5 NADH + octanoyl-CoA in the mitochondria. Beta Oxidation of Fatty Acid (EC 4.2.1.74), encoded by ACADM or ACADS.
- CoA + eicosanoyl-CoA + FAD + H2O + NAD+ -> acetyl-CoA + FADH2 + H+ + NADH + stearoyl-CoA in the mitochondria. Beta Oxidation of Long Chain Fatty Acid (EC 4.2.1.74), encoded by ACADM or ACADS.
- CoA + FAD + H2O + NAD+ + stearoyl-CoA -> acetyl-CoA + FADH2 + H+ + NADH + palmitoyl-CoA in the mitochondria. Beta Oxidation of Long Chain Fatty Acid (EC 1.3.99.3), encoded by ACADM or ACADS. PMID 2565344, 3035565.
- 7 CoA + 7 FAD + 7 H2O + 7 NAD+ + palmitoyl-CoA -> 8 acetyl-CoA + 7 FADH2 + 7 H+ + 7 NADH in the mitochondria. Beta Oxidation of Long Chain Fatty Acid (EC 1.3.99.3), encoded by ACADM or ACADS. PMID 2565344, 3035565.
- 4 CoA + 4 FAD + 4 H2O + 4 NAD+ + palmitoyl-CoA -> 4 acetyl-CoA + 4 FADH2 + 4 H+ + 4 NADH + octanoyl-CoA in the mitochondria. Beta Oxidation of Long Chain Fatty Acid (EC 4.2.1.74), encoded by ACADM or ACADS.
- palmitoyl-CoA + ubiquinone -> (2E)-hexadecenoyl-CoA + ubiquinol in the mitochondria. Palmitoyl Coenzyme A:Oxygen 2-Oxidoreductase (EC 1.3.99.3), encoded by ACADVL or ACOX3 or ACADM or ACOX1. PMID 17603022, 1774065, 3597357, 6240978, 7876265.
- CoA + FAD + H2O + NAD+ + palmitoyl-CoA -> acetyl-CoA + FADH2 + H+ + myristoyl-CoA + NADH in the mitochondria. Fatty Acid Beta Oxidation (C16->C14), Mitochondrial, encoded by ACADVL and HADHA and HADHB. PMID 20195903, 20490924.
- FAD + H2O + palmitoyl-CoA -> FADH2 + 3-Hydroxyhexadecanoyl Coenzyme A in the mitochondria. Fatty Acid Beta Oxidation (C16->C16Oh), Mitochondrial, encoded by ACADVL and HADHA. PMID 9510849.
- 3-Hydroxyhexadecanoyl Coenzyme A [mitochondria] <-> 3-Hydroxyhexadecanoyl Coenzyme A [cytosol]. Transport of 3-Hydroxyhexadecanoylcoa from Mitochondria into the Cytosol, encoded by DBI. PMID 20511713, 11859412, 16908521, 8001684.
- L-carnitine + 3-Hydroxyhexadecanoyl Coenzyme A <-> CoA + 3-Hydroxyhexadecanoylcarnitine in the cytosol. Production of 3-Hydroxyhexadecanoylcarnitinec, encoded by CPT1A or CPT1B.
- FAD + H2O + stearoyl-CoA -> FADH2 + (S)-3-Hydroxyoctadecanoyl Coenzyme A in the mitochondria. Fatty Acid Beta Oxidation (C18->C18Oh), Mitochondrial, encoded by ACADVL and HADHA. PMID 11751554.
- (S)-3-Hydroxyoctadecanoyl Coenzyme A [mitochondria] <-> (S)-3-Hydroxyoctadecanoyl Coenzyme A [cytosol]. Transport of (S)-3-Hydroxyoctadecanoyl Coenzyme A from Mitochondria into the Cytosol, encoded by DBI. PMID 20511713, 11859412, 16908521, 8001684.
- L-carnitine + (S)-3-Hydroxyoctadecanoyl Coenzyme A <-> CoA + 3-Hydroxyoctadecanoyl Carnitine in the cytosol. Production of 3-Hydroxyoctadecanoylcarnitine, encoded by CPT1A or CPT1B. PMID 7977144.
- CoA + dihomo-gamma-linolenoyl-CoA + FAD + H2O + NAD+ -> acetyl-CoA + FADH2 + gamma-linolenoyl-CoA + H+ + NADH in the mitochondria. Beta Oxidation of Fatty Acid (EC 4.2.1.74), encoded by ACADM or ACADS.
- 5 CoA + gamma-linolenoyl-CoA + 5 H2O + 5 NAD+ + 2 O2 -> 5 acetyl-CoA + 5 H+ + 2 H2O2 + 5 NADH + octanoyl-CoA in the mitochondria. Beta Oxidation of Fatty Acid (EC 4.2.1.74), encoded by ACADM or ACADS.
- CoA + FAD + gamma-linolenoyl-CoA + H2O + NAD+ -> acetyl-CoA + FADH2 + H+ + NADH + 4,7,10-Hexadecatrienoyl Coenzyme A in the mitochondria. Fatty Acid Beta Oxidation (C18:3->C16:3), Mitochondrial, encoded by ACADVL and HADHA and HADHB. PMID 20195903, 20490924.
- FAD + 4,7,10-Hexadecatrienoyl Coenzyme A -> FADH2 + 2,4,7,10-Hexadecatetraenoyl Coenzyme A in the mitochondria. Fatty Acid Beta Oxidation (C16:3->C16:4), Mitochondrial, encoded by ACADVL.
- H+ + NADPH + 2,4,7,10-Hexadecatetraenoyl Coenzyme A -> NADP+ + 3,7,10-Hexadecatrienoyl Coenzyme A in the mitochondria. Fatty Acid Beta Oxidation (C16:4->C16:3), Mitochondrial, encoded by DECR1. PMID 7818482.
- 3,7,10-Hexadecatrienoyl Coenzyme A -> 2,7,10-Hexadecatrienoyl Coenzyme A in the mitochondria. Isomerization (C16:3), Mitochondrial, encoded by ECI1.
- CoA + H2O + NAD+ + 2,7,10-Hexadecatrienoyl Coenzyme A -> acetyl-CoA + H+ + NADH + 5,8-Tetradecadienoyl Coenzyme A in the mitochondria. Fatty Acid Beta Oxidation (C16:3->C14:2), Mitochondrial, encoded by HADHA and HADHB. PMID 20195903, 20490924.
- CoA + FAD + H2O + NAD+ + 5,8-Tetradecadienoyl Coenzyme A -> acetyl-CoA + FADH2 + H+ + NADH + 3,6-Dodecadienoyl Coenzyme A in the mitochondria. Fatty Acid Beta Oxidation (C14:2->C12:2), Mitochondrial, encoded by ACADVL and HADHA and HADHB. PMID 20195903, 20490924.
- 3,6-Dodecadienoyl Coenzyme A -> 2,6-Dodecadienoyl Coenzyme A in the mitochondria. Isomerization (C12:2), Mitochondrial, encoded by ECI1.
- CoA + H2O + NAD+ + 2,6-Dodecadienoyl Coenzyme A -> 4-cis-decenoyl-CoA + acetyl-CoA + H+ + NADH in the mitochondria. Fatty Acid Beta Oxidation (C12:2->C10:1), Mitochondrial, encoded by ECHS1 and HADH and ACAA2. PMID 20195903, 20490924.
- 4-cis-decenoyl-CoA + O2 -> 2-trans-4-cis-decadienoyl-CoA + H2O2 in the mitochondria. Acyl Coenzyme A Oxidase (EC 1.3.3.6), encoded by ACOX1. PMID 11356164, 7775433.
- 2-trans-4-cis-decadienoyl-CoA + H+ + NADPH -> NADP+ + trans-3-decenoyl-CoA in the mitochondria. Reduction (C10:2->C10:1), Mitochondrial, encoded by DECR1. PMID 7818482.
- (8Z,11Z,14Z,17Z)-eicosatetraenoyl-CoA + CoA + FAD + H2O + NAD+ -> (6Z,9Z,12Z,15Z)-octadecatetraenoyl-CoA + acetyl-CoA + FADH2 + H+ + NADH in the mitochondria. Beta Oxidation Fatty Acid (EC 4.2.1.74), encoded by ACADM or ACADS.
- (6Z,9Z,12Z,15Z)-octadecatetraenoyl-CoA + 5 CoA + FAD + 5 H2O + 5 NAD+ -> 5 acetyl-CoA + FADH2 + 5 H+ + 5 NADH + octanoyl-CoA in the mitochondria. Beta Oxidation of Fatty Acid (EC 4.2.1.74), encoded by ACADM or ACADS.
- (6Z,9Z,12Z,15Z)-octadecatetraenoyl-CoA + CoA + FAD + H2O + NAD+ -> acetyl-CoA + FADH2 + H+ + NADH + 4,7,10,13-Hexadecatetraenoyl Coenzyme A in the mitochondria. Fatty Acid Beta Oxidation (C18:4->C16:4), Mitochondrial, encoded by ACADVL and HADHA and HADHB. PMID 20195903, 20490924.
- FAD + 4,7,10,13-Hexadecatetraenoyl Coenzyme A -> FADH2 + 2,4,7,10,13-Hexadecapentaenoyl Coenzyme A in the mitochondria. Fatty Acid Beta Oxidation (C16:4->C16:5), Mitochondrial, encoded by ACADVL.
- H+ + NADPH + 2,4,7,10,13-Hexadecapentaenoyl Coenzyme A -> NADP+ + 3,7,10,13-Hexadecatetraenoyl Coenzyme A in the mitochondria. Fatty Acid Beta Oxidation (C16:5->C16:4), Mitochondrial, encoded by DECR1. PMID 7818482.
- 3,7,10,13-Hexadecatetraenoyl Coenzyme A -> 2,7,10,13-Hexadecatetraenoyl Coenzyme A in the mitochondria. Isomerization (C16:4), Mitochondrial, encoded by ECI1.
- CoA + H2O + NAD+ + 2,7,10,13-Hexadecatetraenoyl Coenzyme A -> acetyl-CoA + H+ + NADH + 5,8,11-Tetradecatrienoyl Coenzyme A in the mitochondria. Fatty Acid Beta Oxidation (C16:4->C14:3), Mitochondrial, encoded by HADHA and HADHB. PMID 20195903, 20490924.
- (7Z,10Z,13Z,16Z)-docosatetraenoyl-CoA + CoA + FAD + H2O + NAD+ -> acetyl-CoA + arachidonyl-CoA + FADH2 + H+ + NADH in the mitochondria. Beta Oxidation of Long Chain Fatty Acid (EC 4.2.1.74), encoded by ACADM or ACADS.
- arachidonyl-CoA + 9 CoA + 5 FAD + 9 H2O + 9 NAD+ -> 10 acetyl-CoA + 5 FADH2 + 9 H+ + 9 NADH in the mitochondria. Beta Oxidation of Long Chain Fatty Acid (EC 1.3.99.3), encoded by ACADM or ACADS. PMID 2565344, 3035565.
- (4Z,7Z,10Z,13Z,16Z)-docosapentaenoyl-CoA + CoA + H2O + NAD+ + O2 -> (5Z,8Z,11Z,14Z,17Z)-eicosapentaenoyl-CoA + acetyl-CoA + H+ + H2O2 + NADH in the mitochondria. Beta Oxidation of Long Chain Fatty Acid (EC 4.2.1.74), encoded by ACADM or ACADS.
- (5Z,8Z,11Z,14Z,17Z)-eicosapentaenoyl-CoA + CoA + H2O + NAD+ -> (6Z,9Z,12Z,15Z)-octadecatetraenoyl-CoA + acetyl-CoA + H+ + NADH in the mitochondria. Beta Oxidation of Fatty Acid (EC 4.2.1.74), encoded by ACADM or ACADS.
- (4Z,7Z,10Z,13Z,16Z,19Z)-docosahexaenoyl-CoA + CoA + H2O + NAD+ -> (5Z,8Z,11Z,14Z,17Z)-eicosapentaenoyl-CoA + acetyl-CoA + H+ + NADH in the mitochondria. Beta Oxidation of Long Chain Fatty Acid (EC 4.2.1.74), encoded by ACADM or ACADS. PMID 2565344, 3035565.
- (15Z)-tetracosenoyl-CoA + 3 CoA + 3 H2O + 3 NAD+ + 3 O2 -> 3 acetyl-CoA + 3 H+ + 3 H2O2 + 3 NADH + oleoyl-CoA in the peroxisome. Beta Oxidation of Long Chain Fatty Acid (EC 4.2.1.74), encoded by (ACAA1 and HSD17B4 and ACOX1) or (ACAA1 and EHHADH and ACOX1).
- 3-oxo-all-cis-6,9,12,15,18-tetracosapentaenoyl-CoA + CoA + 2 H+ <-> acetyl-CoA + (7Z,10Z,13Z,16Z)-docosatetraenoyl-CoA in the peroxisome. Acetyl Coenzyme A C-Acyltransferase (EC 2.3.1.16), encoded by ACAA1. PMID 11734209.
- CoA + H2O + NAD+ + O2 + (7Z,10Z,13Z,16Z)-docosatetraenoyl-CoA -> acetyl-CoA + arachidonyl-CoA + H+ + H2O2 + NADH in the peroxisome. Beta Oxidation of Long Chain Fatty Acid (EC 4.2.1.74), encoded by (ACAA1 and HSD17B4 and ACOX1) or (ACAA1 and EHHADH and ACOX1).